Organism: Mus musculus
Category: Metabolic

## Summary
A triglyceride (TG, triacylglycerol, TAG, or triacylglyceride) is an ester derived from glycerol and three fatty acids. Triglycerides are the main constituents of body fat in humans and other animals, as well as vegetable fat. They are also present in the blood to enable the bidirectional transference of adipose fat and blood glucose from the liver, and are a major component of human skin oils (Wikipedia). De novo biosynthesis of triglycerides is also known as the phosphatidic acid pathway, and it is mainly associated with the liver and adipose tissue. All membrane-localized enzymes are coloured dark green in the image. First, dihydroxyacetone phosphate (or glycerone phosphate) from glycolysis is used by the cytosolic enzyme glycerol-3-phosphate dehydrogenase [NAD(+)] to synthesize sn-glycerol 3-phosphate. Second, the mitochondrial outer membrane enzyme glycerol-3-phosphate acyltransferase esterifies an acyl-group to the sn-1 position of sn-glycerol 3-phosphate to form 1-acyl-sn-glycerol 3-phosphate (lysophosphatidic acid or LPA). The next three steps are localized to the endoplasmic reticulum membrane. The enzyme 1-acyl-sn-glycerol-3-phosphate acyltransferase converts LPA into phosphatidic acid (1,2-diacyl-sn-glycerol 3-phosphate) by esterifying an acyl-group to the sn-2 position of the glycerol backbone. Next, magnesium-dependent phosphatidate phosphatase catalyzes the conversion of phosphatidic acid into diacylglycerol. Last, the enzyme diacylglycerol O-acyltransferase synthesizes triacylglycerol from diacylglycerol and a fatty acyl-CoA.

## Proteins
Diacylglycerol O-acyltransferase 1 (Dgat1, Q9Z2A7); Glycerol-3-phosphate acyltransferase 1, mitochondrial (Gpam, Q61586); Phosphatidate phosphatase LPIN1 (Lpin1, Q91ZP3); 1-acyl-sn-glycerol-3-phosphate acyltransferase beta (Agpat2, Q8K3K7); Glycerol-3-phosphate dehydrogenase [NAD(+)], cytoplasmic (Gpd1, P13707)

## Metabolites
Arachidonyl-CoA; Coenzyme A; DG(20:4(5Z,8Z,11Z,14Z)/20:4(8Z,11Z,14Z,17Z)/0:0); Dihydroxyacetone phosphate; Eicosatetraenoyl-CoA; Glycerol 3-phosphate; Hydrogen Ion; LPA(20:4(5Z,8Z,11Z,14Z)/0:0); NAD; NADH; Osbondoyl-CoA; PA(20:4(5Z,8Z,11Z,14Z)/20:4(8Z,11Z,14Z,17Z)); Phosphate; TG(20:4(5Z,8Z,11Z,14Z)/20:4(8Z,11Z,14Z,17Z)/22:5(4Z,7Z,10Z,13Z,16Z)); Water

## Reactions
1. NADH + Dihydroxyacetone phosphate + Hydrogen Ion => NAD + Glycerol 3-phosphate; catalyst: Glycerol-3-phosphate dehydrogenase [NAD(+)], cytoplasmic (Gpd1)
2. Arachidonyl-CoA + Glycerol 3-phosphate => Coenzyme A + LPA(20:4(5Z,8Z,11Z,14Z)/0:0); catalyst: Glycerol-3-phosphate acyltransferase 1, mitochondrial (Gpam)
3. Transport: LPA(20:4(5Z,8Z,11Z,14Z)/0:0) [Mitochondrial Outer Membrane] => LPA(20:4(5Z,8Z,11Z,14Z)/0:0) [Endoplasmic Reticulum Membrane]
4. LPA(20:4(5Z,8Z,11Z,14Z)/0:0) + Eicosatetraenoyl-CoA => Coenzyme A + PA(20:4(5Z,8Z,11Z,14Z)/20:4(8Z,11Z,14Z,17Z)); catalyst: 1-acyl-sn-glycerol-3-phosphate acyltransferase beta (Agpat2)
5. Water + PA(20:4(5Z,8Z,11Z,14Z)/20:4(8Z,11Z,14Z,17Z)) => DG(20:4(5Z,8Z,11Z,14Z)/20:4(8Z,11Z,14Z,17Z)/0:0) + Phosphate; catalyst: Phosphatidate phosphatase LPIN1 (Lpin1)
6. Osbondoyl-CoA + DG(20:4(5Z,8Z,11Z,14Z)/20:4(8Z,11Z,14Z,17Z)/0:0) => Coenzyme A + TG(20:4(5Z,8Z,11Z,14Z)/20:4(8Z,11Z,14Z,17Z)/22:5(4Z,7Z,10Z,13Z,16Z)); catalyst: Diacylglycerol O-acyltransferase 1 (Dgat1)

## Linked pathways
Glycolysis via Dihydroxyacetone phosphate

Pathway: De Novo Triacylglycerol Biosynthesis TG(20:4(5Z,8Z,11Z,14Z)/20:4(8Z,11Z,14Z,17Z)/22:5(4Z,7Z,10Z,13Z,16Z)) (SMP0068058, PW069068)